One subsystem of model_ppu4 (SystemsBioinformatics/pub-data), a genome-scale metabolic model of Pseudomonas putida KT2440: 6 reactions and 4 genes.

- Hydrogen selenide + ATP + H2O <-> Selenophosphoric acid + AMP + Orthophosphate in the C 00001. R03595 (ATP+Hydrogenselenide+H2O<=>AMP+Selenophosphoricacid+Orthophosphate), encoded by PP_4858 or PP_3805.
- Hydrogen selenide + 3 H2O + 3 NADP+ <-> Selenite + 5 H+ + 3 NADPH in the C 00001. R03596 (Hydrogenselenide+3NADP++3H2O<=>Selenite+3NADPH+5H+), encoded by PP_4456.
- Selenite + 4 Glutathione + 2 H+ <-> Glutathione disulfide + Selenodiglutathione + 3 H2O in the C 00001. R09367 (Selenite+4Glutathione+2H+<=>Selenodiglutathione+Glutathionedisulfide+3H2O), no gene assigned.
- Selenodiglutathione + Glutathione <-> Glutathione disulfide + Glutathioselenol in the C 00001. R09368 (Selenodiglutathione+Glutathione<=>Glutathioselenol+Glutathionedisulfide), no gene assigned.
- 5-Methyltetrahydropteroyltri-L-glutamate + Selenohomocysteine <-> L-Selenomethionine + Tetrahydropteroyltri-L-glutamate in the C 00001. R09365 (Selenohomocysteine+5-Methyltetrahydropteroyltri-L-glutamate<=>L-Selenomethionine+Tetrahydropteroyltri-L-glutamate), encoded by PP_2698.
- Methylselenic acid + 2 H+ + 2 NADPH <-> Methaneselenol + 2 H2O + 2 NADP+ in the C 00001. R09372 (2NADPH+2H++Methylselenicacid<=>2NADP++2H2O+Methaneselenol), encoded by PP_4456.

Genes: PP_4858, PP_3805, PP_4456, PP_2698

Subsystem: Selenocompound metabolism